One subsystem of AGORA2 Pseudomonas aeruginosa 2192, a genome-scale metabolic model of Pseudomonas aeruginosa 2192, version 2.01: 4 reactions and 6 genes.
Reactions are grouped by the subsystem they have in other AGORA2 strains.

reaction | equation | compartment | EC | gene rule | PMID
biuret amidohydrolase | Biuret + Water ⇌ Allophanate + Ammonium | cytoplasm | - | PA2G_RS00530 or WP_003107059.1 or PA2G_RS20165 or WP_003120589.1 | -
Biuret amidohydrolase | Biuret + Water + proton ⇌ Carbon dioxide + Ammonium + Urea | cytoplasm | - | WP_003120589.1 or PA2G_RS20165 or PA2G_RS00530 or WP_003107059.1 | -
4-(Ethylamino)-2-hydroxy-6-(isopropylamino)-1,3,5-triazine ethylaminohydrolase | Water + proton + Hydroxyatrazine ⇌ Ethylamine + N-Isopropylammelide | cytoplasm | - | PA2G_RS12870 or WP_003091346.1 | -
4-(Ethylamino)-2-hydroxy-6-(isopropylamino)-1,3,5-triazine ethylaminohydrolase | 2-Chloro-4-hydroxy-6-amino-1,3,5-triazine + Water ⇌ Hydrochloric Acid + Ammelide | cytoplasm | - | WP_003091346.1 or PA2G_RS12870 | -

Genes: PA2G_RS00530, WP_003107059.1, PA2G_RS20165, WP_003120589.1, PA2G_RS12870, WP_003091346.1

Subsystem: Atrazine degradation